One subsystem of Lactobacillus salivarius strain NCIMB8816 (Tjmoutinho/Lactobacillus), a genome-scale metabolic model of Ligilactobacillus salivarius: 5 reactions and 3 genes.
The model file names no subsystems; reactions are grouped by the subsystem or pathway that their identifiers have in BiGG, VMH, KEGG or MetaCyc, so a group may be only a fragment of its pathway.

reaction | equation | compartment | EC | gene rule | PMID
rxn07875 | H2O + NAD + Geranial <-> NADH + 2 H+ + Geranic acid | cytosol | 1.2.1.-, 1.2.1.86 | 1624__SBML_DOT/SBML_DOT__peg_._1107 | -
3-hydroxy-3-(4-methylpent-3-en-1-yl)glutaryl-CoA acetate-lyase (7-methyl-3-oxooct-6-enoyl-CoA-forming) | 3-Hydroxy-3-(4-methylpent-3-en-1-yl)glutaryl-CoA <-> Acetate + 7-Methyl-3-oxo-6-octenoyl-CoA | cytosol | 4.1.3.26, 4.1.3.4 | 1624__SBML_DOT/SBML_DOT__peg_._942 | -
rxn07876 | H2O + NAD + (R)-(+)-Citronellal <-> NADH + 2 H+ + Citronellate | cytosol | 1.2.1.- | 1624__SBML_DOT/SBML_DOT__peg_._1107 | -
rxn07885 | H2O + NAD + (S)-(-)-Citronellal <-> NADH + 2 H+ + Citronellate | cytosol | 1.2.1.- | 1624__SBML_DOT/SBML_DOT__peg_._1107 | -
3-hydroxy-5-methylhex-4-enoyl-CoA:NAD+ oxidoreductase | NAD + 3-Hydroxy-5-methylhex-4-enoyl-CoA <-> NADH + H+ + 5-Methyl-3-oxo-4-hexenoyl-CoA | cytosol | 1.1.1.35 | 1624__SBML_DOT/SBML_DOT__peg_._987 | -

Subsystem: Geraniol degradation